Cofactor and Prosthetic Group Biosynthesis in Xanthomonas oryzae pv. oryzae KACC 10331
Subsystem of No description (dengxiao01/model_contorl), a genome-scale metabolic model of Xanthomonas oryzae pv. oryzae KACC 10331. It holds 19 reactions and 18 genes.
The model file names no subsystems; reactions are grouped by the subsystem or pathway that their identifiers have in BiGG, VMH, KEGG or MetaCyc, so a group may be only a fragment of its pathway.

1. mnxr100566, EC 2.5.1.-, 2.5.1.39
   diphosphate + 4-hydroxy-3-all-trans-octaprenylbenzoate <=> 4-hydroxybenzoate + all-trans-octaprenyl diphosphate  (generic compartment 1)
   Genes: ubiA;XOO0453

2. mnxr102169, EC 2.6.1.52
   (R)-3-hydroxy-2-oxo-4-phosphooxybutanoate + L-glutamate <=> 2-oxoglutarate + 4-(phosphooxy)-L-threonine  (generic compartment 1)
   Genes: serC;XOO2388

3. mnxr102438, EC 1.4.3.5
   pyridoxal 5'-phosphate + H2O2 <=> pyridoxine 5'-phosphate + O2  (generic compartment 1)
   Genes: pdxH;XOO1245

4. mnxr103050, EC 2.7.1.33
   H(+) + ADP + (R)-4'-phosphopantothenate <=> ATP + (R)-pantothenate  (generic compartment 1)
   Genes: coaX;XOO0429

5. mnxr102345, EC 6.3.2.1
   diphosphate + H(+) + AMP + (R)-pantothenate <=> beta-alanine + ATP + (R)-pantoate  (generic compartment 1)
   Genes: panC;XOO2363

6. mnxr96077, EC 4.1.1.11, 4.1.1.15
   L-aspartate + H(+) <=> CO2 + beta-alanine  (generic compartment 1)
   Genes: panD;XOO2361

7. mnxr115959, EC 2.5.1.-, 2.5.1.141
   (2E,6E)-farnesyl diphosphate + heme b + H2O <=> Fe(II)-heme o + diphosphate  (generic compartment 1)
   Genes: cyoE;XOO4132

8. mnxr153163, EC 2.7.1.148
   4-CDP-2-C-methyl-D-erythritol 2-phosphate + H(+) + ADP <=> ATP + 4-CDP-2-C-methyl-D-erythritol  (generic compartment 1)
   Genes: ispE;XOO3604

9. mnxr153413, EC 1.1.1.267
   H(+) + 1-deoxy-D-xylulose 5-phosphate + NADPH <=> NADP(+) + 2-C-methyl-D-erythritol 4-phosphate  (generic compartment 1)
   Genes: dxr;XOO1970

10. mnxr183202, EC 1.7.1.13
   7-aminomethyl-7-carbaguanine + 2 NADP(+) <=> 3 H(+) + 7-cyano-7-deazaguanine + 2 NADPH  (generic compartment 1)
   Genes: queF;XOO4185

11. mnxr173887, EC 6.3.4.20
   H(+) + ADP + 7-cyano-7-deazaguanine + phosphate + H2O <=> ATP + NH4(+) + 7-carboxy-7-deazaguanine  (generic compartment 1)
   Genes: queC;XOO1679

12. mnxr100658, EC 2.5.1.61, 4.3.1.8
   hydroxymethylbilane + 4 NH4(+) <=> 4 porphobilinogen + H2O  (generic compartment 1)
   Genes: hemC;XOO4007

13. mnxr103355, EC 1.4.3.5
   pyridoxal 5'-phosphate + NH4(+) + H2O2 <=> pyridoxamine 5'-phosphate + O2 + H2O  (generic compartment 1)
   Genes: pdxH;XOO1245

14. mnxr188445, EC 2.1.2.11
   (6R)-5,10-methylene-5,6,7,8-tetrahydrofolate + 3-methyl-2-oxobutanoate + H2O <=> (6S)-5,6,7,8-tetrahydrofolate + 2-dehydropantoate  (generic compartment 1)
   Genes: panB;XOO2364

15. mnxr189646, EC 3.5.4.16
   GTP + H2O <=> H(+) + 7,8-dihydroneopterin 3'-triphosphate + formate  (generic compartment 1)
   Genes: folE2;XOO2367

16. mnxr190944, EC 2.7.1.24
   3'-dephospho-CoA + ATP <=> H(+) + ADP + CoA  (generic compartment 1)
   Genes: coaE;XOO1583

17. mnxr96880, EC 1.3.3.3
   2 CO2 + protoporphyrinogen IX + 2 H2O <=> 2 H(+) + O2 + coproporphyrinogen III  (generic compartment 1)
   Genes: hemF;XOO4239

18. mnxr105140, EC 4.1.1.37
   4 CO2 + coproporphyrinogen III <=> 4 H(+) + uroporphyrinogen III  (generic compartment 1)
   Genes: hemE;XOO1242

19. mnxr99850, EC 5.4.3.8
   (S)-4-amino-5-oxopentanoate <=> 5-aminolevulinate  (generic compartment 1)
   Genes: hemL;XOO1232

Genes: ubiA;XOO0453, hemC;XOO4007, serC;XOO2388, panC;XOO2363, pdxH;XOO1245, coaX;XOO0429, hemE;XOO1242, cyoE;XOO4132, ispE;XOO3604, dxr;XOO1970, queC;XOO1679, queF;XOO4185, panB;XOO2364, folE2;XOO2367, coaE;XOO1583, panD;XOO2361, hemF;XOO4239, hemL;XOO1232